A KEGG organism pathway
Organism: Amaranthus tricolor (tampala) (Eukaryotes > Plants > Eudicots > Amaranth family) (part 4 of 13)
Genes are placed on KEGG's reference pathway by orthology. The organism may not use every step.

Reaction sequence 28:
5. Kaur-16-en-18-al <=> Kaur-16-en-18-oic acid. Kaur-16-en-18-al + [Reduced NADPH---hemoprotein reductase] + Oxygen <=> Kaur-16-en-18-oic acid + [Oxidized NADPH---hemoprotein reductase] + H2O (R06293, EC 1.14.14.86). Catalysed by ent-kaurene oxidase: 130826212.
6. Kaur-16-en-18-oic acid <=> ent-7alpha-Hydroxykaur-16-en-19-oic acid. Kaur-16-en-18-oic acid + [Reduced NADPH---hemoprotein reductase] + Oxygen <=> ent-7alpha-Hydroxykaur-16-en-19-oic acid + [Oxidized NADPH---hemoprotein reductase] + H2O (R06294, EC 1.14.14.107). Catalysed by ent-kaurenoic acid monooxygenase: 130800751, 130809742.
7. ent-7alpha-Hydroxykaur-16-en-19-oic acid <=> Gibberellin A12 aldehyde. ent-7alpha-Hydroxykaur-16-en-19-oic acid + [Reduced NADPH---hemoprotein reductase] + Oxygen <=> Gibberellin A12 aldehyde + [Oxidized NADPH---hemoprotein reductase] + 2 H2O (R06295, EC 1.14.14.107). Catalysed by ent-kaurenoic acid monooxygenase: 130800751, 130809742.
8. Gibberellin A12 aldehyde <=> Gibberellin A12. Gibberellin A12 aldehyde + [Reduced NADPH---hemoprotein reductase] + Oxygen <=> Gibberellin A12 + [Oxidized NADPH---hemoprotein reductase] + H2O (R06297, EC 1.14.14.107). Catalysed by ent-kaurenoic acid monooxygenase: 130800751, 130809742.

Reaction sequence 29:
1. Gibberellin A12 <=> Gibberellin A15 open lactone. Gibberellin A12 + 2-Oxoglutarate + Oxygen <=> Gibberellin A15 open lactone + Succinate + CO2 (R06322, EC 1.14.11.12). Catalysed by gibberellin-44 dioxygenase: 130807027, 130809849.
2. Gibberellin A15 open lactone <=> Gibberellin A24. Gibberellin A15 open lactone + 2-Oxoglutarate + Oxygen <=> Gibberellin A24 + Succinate + CO2 + H2O (R06323, EC 1.14.11.12). Catalysed by gibberellin-44 dioxygenase: 130807027, 130809849.
3. Gibberellin A24 <=> Gibberellin A9. Gibberellin A24 <=> Gibberellin A9 + CO2 (R06326, EC 1.14.11.12). Catalysed by gibberellin-44 dioxygenase: 130807027, 130809849.
4. Gibberellin A9 <=> Gibberellin A4. Gibberellin A9 + 2-Oxoglutarate + Oxygen <=> Gibberellin A4 + Succinate + CO2 (R06336, EC 1.14.11.15). Catalysed by gibberellin 3beta-dioxygenase: 130820448.
5. New starting compound: Gibberellin A53 <=> Gibberellin A44 diacid. Gibberellin A53 + 2-Oxoglutarate + Oxygen <=> Gibberellin A44 diacid + Succinate + CO2 (R05097, EC 1.14.11.12). Catalysed by gibberellin-44 dioxygenase: 130807027, 130809849.
6. Gibberellin A44 diacid <=> Gibberellin A19. Gibberellin A44 diacid + 2-Oxoglutarate + Oxygen <=> Gibberellin A19 + Succinate + CO2 + H2O (R03806, EC 1.14.11.12). Catalysed by gibberellin-44 dioxygenase: 130807027, 130809849.
7. Gibberellin A19 <=> Gibberellin A20. Gibberellin A19 + 2 2-Oxoglutarate + 2 Oxygen <=> Gibberellin A20 + 3 CO2 + 2 Succinate + H2O (R03807, EC 1.14.11.12). Catalysed by gibberellin-44 dioxygenase: 130807027, 130809849.
8. Gibberellin A20 <=> Gibberellin A1. Gibberellin A20 + 2-Oxoglutarate + Oxygen <=> Gibberellin A1 + Succinate + CO2 (R03009, EC 1.14.11.15). Catalysed by gibberellin 3beta-dioxygenase: 130820448.

Reaction sequence 30:
1. Phosphoenolpyruvate + D-Erythrose 4-phosphate <=> 2-Dehydro-3-deoxy-D-arabino-heptonate 7-phosphate. Phosphoenolpyruvate + D-Erythrose 4-phosphate + H2O <=> 2-Dehydro-3-deoxy-D-arabino-heptonate 7-phosphate + Orthophosphate (R01826, EC 2.5.1.54). Catalysed by 3-deoxy-7-phosphoheptulonate synthase: 130800095, 130806317, 130811251.
2. 2-Dehydro-3-deoxy-D-arabino-heptonate 7-phosphate <=> 3-Dehydroquinate. 2-Dehydro-3-deoxy-D-arabino-heptonate 7-phosphate <=> 3-Dehydroquinate + Orthophosphate (R03083, EC 4.2.3.4). Catalysed by 3-dehydroquinate synthase: 130823893.
3. 3-Dehydroquinate <=> 3-Dehydroshikimate. 3-Dehydroquinate <=> 3-Dehydroshikimate + H2O (R03084, EC 4.2.1.10). Catalysed by 3-dehydroquinate dehydratase / shikimate dehydrogenase: 130810525.
4. 3-Dehydroshikimate <=> Shikimate. Shikimate + NADP+ <=> 3-Dehydroshikimate + NADPH + H+ (R02413, EC 1.1.1.25). Catalysed by 3-dehydroquinate dehydratase / shikimate dehydrogenase: 130810525.
5. Shikimate <=> Shikimate 3-phosphate. ATP + Shikimate <=> ADP + Shikimate 3-phosphate (R02412, EC 2.7.1.71). Catalysed by shikimate kinase: 130807933.
6. Shikimate 3-phosphate <=> 5-O-(1-Carboxyvinyl)-3-phosphoshikimate. Phosphoenolpyruvate + Shikimate 3-phosphate <=> Orthophosphate + 5-O-(1-Carboxyvinyl)-3-phosphoshikimate (R03460, EC 2.5.1.19). Catalysed by 3-phosphoshikimate 1-carboxyvinyltransferase: 130811495.
7. 5-O-(1-Carboxyvinyl)-3-phosphoshikimate <=> Chorismate. 5-O-(1-Carboxyvinyl)-3-phosphoshikimate <=> Chorismate + Orthophosphate (R01714, EC 4.2.3.5). Catalysed by chorismate synthase: 130828258.

Reaction sequence 31 (genes listed for only part of it):
1. Campesterol <=> 22alpha-Hydroxy-campesterol. Campesterol + Oxygen + [Reduced NADPH---hemoprotein reductase] <=> 22alpha-Hydroxy-campesterol + [Oxidized NADPH---hemoprotein reductase] + H2O (R07445, EC 1.14.14.178). Catalysed by steroid 22S-hydroxylase: 130807369.
2. 22alpha-Hydroxy-campesterol <=> (22S)-22-Hydroxycampest-4-en-3-one. 22alpha-Hydroxy-campesterol + [Reduced NADPH---hemoprotein reductase] + Oxygen <=> (22S)-22-Hydroxycampest-4-en-3-one + [Oxidized NADPH---hemoprotein reductase] + 2 H2O (R07446, EC 1.14.19.79). Catalysed by 3beta,22alpha-dihydroxysteroid 3-dehydrogenase: 130803046.
3. (22S)-22-Hydroxycampest-4-en-3-one <=> 22alpha-Hydroxy-5alpha-campestan-3-one. (22S)-22-Hydroxycampest-4-en-3-one + NADPH + H+ <=> 22alpha-Hydroxy-5alpha-campestan-3-one + NADP+ (R07447, EC 1.3.1.22). Catalysed by steroid 5-alpha-reductase: 130815806.
4. 22alpha-Hydroxy-5alpha-campestan-3-one <=> 3-Dehydro-6-deoxoteasterone. 22alpha-Hydroxy-5alpha-campestan-3-one + [Reduced NADPH---hemoprotein reductase] + Oxygen <=> 3-Dehydro-6-deoxoteasterone + [Oxidized NADPH---hemoprotein reductase] + H2O (R07791, EC 1.14.14.147). Catalysed by 3-epi-6-deoxocathasterone 23-monooxygenase: 130807928; 3-epi-6-deoxocathasterone 23-monooxygenase: 130812630.
5. 3-Dehydro-6-deoxoteasterone <=> 6-Deoxotyphasterol. Reaction R07473. No gene is listed for this step.
6. 6-Deoxotyphasterol <=> 6-Deoxocastasterone. 6-Deoxotyphasterol + NADPH + H+ + Oxygen <=> 6-Deoxocastasterone + NADP+ + H2O (R07474, EC 1.14.-.-). Catalysed by typhasterol/6-deoxotyphasterol 2alpha-hydroxylase: 130813760, 130813762.
7. 6-Deoxocastasterone <=> 6alpha-Hydroxycastasterone. 6-Deoxocastasterone + Oxygen + [Reduced NADPH---hemoprotein reductase] <=> 6alpha-Hydroxycastasterone + H2O + [Oxidized NADPH---hemoprotein reductase] (R07450, EC 1.14.14.179). Catalysed by brassinosteroid 6-oxygenase: 130802184, 130803910.
8. 6alpha-Hydroxycastasterone <=> Castasterone. 6alpha-Hydroxycastasterone + Oxygen + [Reduced NADPH---hemoprotein reductase] <=> Castasterone + 2 H2O + [Oxidized NADPH---hemoprotein reductase] (R07451, EC 1.14.14.179). Catalysed by brassinosteroid 6-oxygenase: 130802184, 130803910.

Reaction sequence 32:
1. Acetyl-CoA <=> Acetoacetyl-CoA. Reaction R00238 (130806058, 130806244, 130808035, 130813140, 130827900), as in step 28 of reaction sequence 2.
2. Acetoacetyl-CoA + Acetyl-CoA <=> (S)-3-Hydroxy-3-methylglutaryl-CoA. (S)-3-Hydroxy-3-methylglutaryl-CoA + CoA <=> Acetyl-CoA + H2O + Acetoacetyl-CoA (R01978, EC 2.3.3.10). Catalysed by hydroxymethylglutaryl-CoA synthase: 130800526, 130804264.
3. (S)-3-Hydroxy-3-methylglutaryl-CoA <=> (R)-Mevalonate. (R)-Mevalonate + CoA + 2 NADP+ <=> (S)-3-Hydroxy-3-methylglutaryl-CoA + 2 NADPH + 2 H+ (R02082, EC 1.1.1.34). Catalysed by hydroxymethylglutaryl-CoA reductase (NADPH): 130825523.
4. (R)-Mevalonate <=> (R)-5-Phosphomevalonate. ATP + (R)-Mevalonate <=> ADP + (R)-5-Phosphomevalonate (R02245, EC 2.7.1.36). Catalysed by mevalonate kinase: 130828086.
5. (R)-5-Phosphomevalonate <=> (R)-5-Diphosphomevalonate. ATP + (R)-5-Phosphomevalonate <=> ADP + (R)-5-Diphosphomevalonate (R03245, EC 2.7.4.2). Catalysed by phosphomevalonate kinase: 130800926.
6. (R)-5-Diphosphomevalonate <=> Isopentenyl diphosphate. ATP + (R)-5-Diphosphomevalonate <=> ADP + Orthophosphate + Isopentenyl diphosphate + CO2 (R01121, EC 4.1.1.33). Catalysed by diphosphomevalonate decarboxylase: 130799858.
7. Isopentenyl diphosphate <=> Dimethylallyl diphosphate. Reaction R01123 (130797005, 130817887), as in step 8 of reaction sequence 23.

Reaction sequence 33:
1. Chorismate <=> Anthranilate. Chorismate + Ammonia <=> Anthranilate + Pyruvate + H2O (R00985, EC 4.1.3.27). Catalysed by anthranilate synthase component I: 130814267, 130814271, 130826853; anthranilate synthase component II: 130814584, 130826005. Alternatively: Chorismate + L-Glutamine <=> Anthranilate + Pyruvate + L-Glutamate (R00986, EC 4.1.3.27). Catalysed by anthranilate synthase component I: 130814267, 130814271, 130826853; anthranilate synthase component II: 130814584, 130826005.
2. Anthranilate <=> N-(5-Phospho-D-ribosyl)anthranilate. N-(5-Phospho-D-ribosyl)anthranilate + Diphosphate <=> Anthranilate + 5-Phospho-alpha-D-ribose 1-diphosphate (R01073, EC 2.4.2.18). Catalysed by anthranilate phosphoribosyltransferase: 130797630, 130800149.
3. N-(5-Phospho-D-ribosyl)anthranilate <=> 1-(2-Carboxyphenylamino)-1-deoxy-D-ribulose 5-phosphate (R03509, EC 5.3.1.24). Catalysed by phosphoribosylanthranilate isomerase: 130799901, 130807032.
4. 1-(2-Carboxyphenylamino)-1-deoxy-D-ribulose 5-phosphate <=> Indoleglycerol phosphate. 1-(2-Carboxyphenylamino)-1-deoxy-D-ribulose 5-phosphate <=> Indoleglycerol phosphate + CO2 + H2O (R03508, EC 4.1.1.48). Catalysed by indole-3-glycerol phosphate synthase: 130802311, 130802875.
5. Indoleglycerol phosphate <=> L-Tryptophan. L-Serine + Indoleglycerol phosphate <=> L-Tryptophan + D-Glyceraldehyde 3-phosphate + H2O (R02722, EC 4.2.1.20). Catalysed by tryptophan synthase alpha chain: 130798562, 130800258; tryptophan synthase beta chain: 130808191, 130814637, 130815758; tryptophan synthase beta chain: 130803483.

Reaction sequence 34:
1. L-Glutamate <=> N-Acetyl-L-glutamate. Acetyl-CoA + L-Glutamate <=> CoA + N-Acetyl-L-glutamate (R00259, EC 2.3.1.1). Catalysed by glutamate N-acetyltransferase / amino-acid N-acetyltransferase: 130816029; amino-acid N-acetyltransferase: 130807709.
2. N-Acetyl-L-glutamate <=> N-Acetyl-L-glutamate 5-phosphate. ATP + N-Acetyl-L-glutamate <=> ADP + N-Acetyl-L-glutamate 5-phosphate (R02649, EC 2.7.2.8). Catalysed by acetylglutamate kinase: 130809724, 130811072.
3. N-Acetyl-L-glutamate 5-phosphate <=> N-Acetyl-L-glutamate 5-semialdehyde. N-Acetyl-L-glutamate 5-semialdehyde + Orthophosphate + NADP+ <=> N-Acetyl-L-glutamate 5-phosphate + NADPH + H+ (R03443, EC 1.2.1.38). Catalysed by N-acetyl-gamma-glutamyl-phosphate reductase: 130825858.
4. N-Acetyl-L-glutamate 5-semialdehyde <=> N-Acetylornithine. N-Acetylornithine + 2-Oxoglutarate <=> N-Acetyl-L-glutamate 5-semialdehyde + L-Glutamate (R02283, EC 2.6.1.11). Catalysed by acetylornithine aminotransferase: 130801953.
5. N-Acetylornithine <=> L-Ornithine. N-Acetylornithine + H2O <=> Acetate + L-Ornithine (R00669, EC 3.5.1.14, 3.5.1.16). Catalysed by acetylornithine deacetylase: 130800905; aminoacylase: 130804387, 130805217, 130825588. Alternatively: N-Acetylornithine + L-Glutamate <=> L-Ornithine + N-Acetyl-L-glutamate (R02282, EC 2.3.1.35). Catalysed by glutamate N-acetyltransferase / amino-acid N-acetyltransferase: 130816029.

Reaction sequence 35:
1. Uracil <=> 5,6-Dihydrouracil. 5,6-Dihydrouracil + NADP+ <=> Uracil + NADPH + H+ (R00978, EC 1.3.1.2). Catalysed by dihydropyrimidine dehydrogenase (NADP+): 130802740.
2. 5,6-Dihydrouracil <=> 3-Ureidopropionate. 5,6-Dihydrouracil + H2O <=> 3-Ureidopropionate (R02269, EC 3.5.2.2). Catalysed by dihydropyrimidinase: 130796798.
3. 3-Ureidopropionate <=> beta-Alanine. 3-Ureidopropionate + H2O <=> beta-Alanine + CO2 + Ammonia (R00905, EC 3.5.1.6). Catalysed by beta-ureidopropionase: 130797346.
4. New starting compound: Thymine <=> (R)-5,6-Dihydrothymine. (R)-5,6-Dihydrothymine + NADP+ <=> Thymine + NADPH + H+ (R01415, EC 1.3.1.2). Catalysed by dihydropyrimidine dehydrogenase (NADP+): 130802740.
5. (R)-5,6-Dihydrothymine <=> (R)-3-Ureidoisobutyrate. (R)-5,6-Dihydrothymine + H2O <=> (R)-3-Ureidoisobutyrate (R03055, EC 3.5.2.2). Catalysed by dihydropyrimidinase: 130796798.
6. (R)-3-Ureidoisobutyrate <=> (R)-3-Amino-2-methylpropanoate. (R)-3-Ureidoisobutyrate + H2O <=> (R)-3-Amino-2-methylpropanoate + CO2 + Ammonia (R04666, EC 3.5.1.6). Catalysed by beta-ureidopropionase: 130797346.

Reaction sequence 36:
1. Acetyl-CoA + Oxaloacetate <=> Citrate. Reaction R00351 (130806894, 130828951), as in step 1 of reaction sequence 26.
2. Citrate <=> cis-Aconitate. Reaction R01325 (130818253, 130823623), as in step 2 of reaction sequence 26.
3. cis-Aconitate <=> Isocitrate. Reaction R01900 (130818253, 130823623), as in step 2 of reaction sequence 26.
4. Isocitrate <=> Glyoxylate. Isocitrate <=> Succinate + Glyoxylate (R00479, EC 4.1.3.1). Catalysed by isocitrate/methylisocitrate lyase: 130815130.
5. Acetyl-CoA + Glyoxylate <=> (S)-Malate. (S)-Malate + CoA <=> Acetyl-CoA + H2O + Glyoxylate (R00472, EC 2.3.3.9). Catalysed by malate synthase: 130797673.
6. (S)-Malate <=> Oxaloacetate. (S)-Malate + NAD+ <=> Oxaloacetate + NADH + H+ (R00342, EC 1.1.1.37). Catalysed by malate dehydrogenase: 130809460, 130810481; malate dehydrogenase: 130799129, 130807353, 130808194, 130814494, 130817461, 130821375.

Reaction sequence 37:
1. Phosphoenolpyruvate <=> Oxaloacetate. Orthophosphate + Oxaloacetate <=> H2O + Phosphoenolpyruvate + CO2 (R00345, EC 4.1.1.31). Catalysed by phosphoenolpyruvate carboxylase: 130806734, 130807487, 130817473, 130821049.
2. Oxaloacetate <=> L-Aspartate. L-Aspartate + 2-Oxoglutarate <=> Oxaloacetate + L-Glutamate (R00355, EC 2.6.1.1). Catalysed by aspartate aminotransferase, chloroplastic: 130804649; aspartate aminotransferase, cytoplasmic: 130802846, 130814968; aspartate aminotransferase, mitochondrial: 130806227.
3. L-Aspartate <=> Oxaloacetate. Reaction R00355 (130804649, 130802846, 130814968, 130806227), as in step 2 of reaction sequence 37.
4. Oxaloacetate <=> (S)-Malate. Reaction R00342 (130809460, 130810481, 130799129, 130807353, 130808194, 130814494, 130817461, 130821375), as in step 6 of reaction sequence 36.
5. (S)-Malate <=> Pyruvate. (S)-Malate + NAD+ <=> Pyruvate + CO2 + NADH + H+ (R00214, EC 1.1.1.39). Catalysed by malate dehydrogenase (decarboxylating): 130809856, 130810412, 130810413.
6. Pyruvate <=> L-Alanine. L-Alanine + 2-Oxoglutarate <=> Pyruvate + L-Glutamate (R00258, EC 2.6.1.2). Catalysed by alanine transaminase: 130813582, 130827148, 130827150; glutamate--glyoxylate aminotransferase: 130809168, 130820856.
7. L-Alanine <=> Pyruvate. Reaction R00258 (130813582, 130827148, 130827150, 130809168, 130820856), as in step 6 of reaction sequence 37.
8. Pyruvate <=> Phosphoenolpyruvate. ATP + Pyruvate + Orthophosphate <=> AMP + Phosphoenolpyruvate + Diphosphate (R00206, EC 2.7.9.1). Catalysed by pyruvate, orthophosphate dikinase: 130798039.

Reaction sequence 38:
1. UDP <=> dUDP. Reaction R02018 (130820166, 130804191, 130824247), as in step 7 of reaction sequence 25.
2. dUDP <=> dUTP. Reaction R02331 (130809987, 130827276), as in step 8 of reaction sequence 25.
3. dUTP <=> dUMP. dUTP + H2O <=> dUMP + Diphosphate (R02100, EC 3.6.1.23). Catalysed by dUTP diphosphatase: 130801325.
4. dUMP <=> dTMP. dUMP + 5,10-Methylenetetrahydrofolate <=> Dihydrofolate + dTMP (R02101, EC 2.1.1.45). Catalysed by dihydrofolate reductase / thymidylate synthase: 130809792, 130815602.
5. dTMP <=> dTDP. ATP + dTMP <=> ADP + dTDP (R02094, EC 2.7.4.9). Catalysed by dTMP kinase: 130806526.
6. dTDP <=> dTTP. ATP + dTDP <=> ADP + dTTP (R02093, EC 2.7.4.6). Catalysed by nucleoside-diphosphate kinase: 130809987, 130827276.

Reaction sequence 39:
1. L-Tyrosine <=> 3,4-Dihydroxy-L-phenylalanine. L-Tyrosine + NADPH + Oxygen + H+ <=> 3,4-Dihydroxy-L-phenylalanine + NADP+ + H2O (R13031, EC 1.14.-.-). Catalysed by tyrosine hydroxylase / L-DOPA oxygenase: 130803140, 130806374, 130819900, 130820538, 130820773, 130820799.
2. 3,4-Dihydroxy-L-phenylalanine <=> 4,5-seco-Dopa. 3,4-Dihydroxy-L-phenylalanine + Oxygen <=> 4,5-seco-Dopa (R08836, EC 1.13.11.-). Catalysed by 4,5-DOPA dioxygenase extradiol: 130796812, 130796813, 130803136, 130828555.
3. 4,5-seco-Dopa => Betalamic acid. 4,5-seco-Dopa <=> Betalamic acid + H2O (R08837). Non-enzymatic.
4. From the product of step 1: 3,4-Dihydroxy-L-phenylalanine <=> 2-Carboxy-2,3-dihydro-5,6-dihydroxyindole. 3,4-Dihydroxy-L-phenylalanine + NADPH + Oxygen + H+ <=> 2-Carboxy-2,3-dihydro-5,6-dihydroxyindole + NADP+ + 2 H2O (R13032, EC 1.14.-.-). Catalysed by tyrosine hydroxylase / L-DOPA oxygenase: 130803140, 130806374, 130819900, 130820538, 130820773, 130820799.
5. 2-Carboxy-2,3-dihydro-5,6-dihydroxyindole + Betalamic acid => Betanidin. 2-Carboxy-2,3-dihydro-5,6-dihydroxyindole + Betalamic acid <=> Betanidin + H2O (R08821). Non-enzymatic.
6. Betanidin <=> Betanin. Betanidin + UDP-glucose <=> Betanin + UDP (R08822, EC 2.4.1.-). Catalysed by betanidin 5-O-glucosyltransferase: 130825203, 130825212, 130825220, 130825231.
7. From the product of step 4: 2-Carboxy-2,3-dihydro-5,6-dihydroxyindole <=> cyclo-Dopa 5-O-glucoside. 2-Carboxy-2,3-dihydro-5,6-dihydroxyindole + UDP-glucose <=> cyclo-Dopa 5-O-glucoside + UDP (R08816, EC 2.4.1.-). Catalysed by cyclo-DOPA 5-O-glucosyltransferase: 130809389.
8. cyclo-Dopa 5-O-glucoside + Betalamic acid => Betanin. cyclo-Dopa 5-O-glucoside + Betalamic acid <=> Betanin + H2O (R08820). Non-enzymatic.
9. Betanin <=> Amaranthin. Betanin + UDP-glucuronate <=> Amaranthin + UDP (R08824, EC 2.4.1.-). Catalysed by amaranthin synthetase: 130804733, 130804848, 130823489, 130823863.

Reaction sequence 40 (genes listed for only part of it):
1. Glycine + NAD+ <=> ADP-5-ethyl-4-methylthiazole-2-carboxylate. NAD+ + Glycine + [Protein]-L-cysteine <=> ADP-5-ethyl-4-methylthiazole-2-carboxylate + Nicotinamide + [Protein]-dehydroalanine + 3 H2O (R10685, EC 2.4.2.60). Catalysed by cysteine-dependent adenosine diphosphate thiazole synthase: 130818300.
2. ADP-5-ethyl-4-methylthiazole-2-carboxylate <=> 2-(2-Carboxy-4-methylthiazol-5-yl)ethyl phosphate. Reaction R10711. No gene is listed for this step.
3. New starting compound: Aminoimidazole ribotide <=> 4-Amino-2-methyl-5-(phosphooxymethyl)pyrimidine. Aminoimidazole ribotide + S-Adenosyl-L-methionine <=> 4-Amino-2-methyl-5-(phosphooxymethyl)pyrimidine + 5'-Deoxyadenosine + L-Methionine + Formate + CO (R03472, EC 4.1.99.17). Catalysed by phosphomethylpyrimidine synthase: 130813299, 130813464.
4. 4-Amino-2-methyl-5-(phosphooxymethyl)pyrimidine <=> 4-Amino-5-hydroxymethyl-2-methylpyrimidine diphosphate. ATP + 4-Amino-2-methyl-5-(phosphooxymethyl)pyrimidine <=> ADP + 4-Amino-5-hydroxymethyl-2-methylpyrimidine diphosphate (R04509, EC 2.7.4.7). Catalysed by hydroxymethylpyrimidine kinase / phosphomethylpyrimidine kinase / thiamine-phosphate diphosphorylase: 130808197.
5. 4-Amino-5-hydroxymethyl-2-methylpyrimidine diphosphate + 2-(2-Carboxy-4-methylthiazol-5-yl)ethyl phosphate <=> Thiamin monophosphate. 4-Amino-5-hydroxymethyl-2-methylpyrimidine diphosphate + 2-(2-Carboxy-4-methylthiazol-5-yl)ethyl phosphate <=> Thiamin monophosphate + Diphosphate + CO2 (R10712, EC 2.5.1.3). Catalysed by hydroxymethylpyrimidine kinase / phosphomethylpyrimidine kinase / thiamine-phosphate diphosphorylase: 130808197.
6. Thiamin monophosphate <=> Thiamine. Thiamin monophosphate + H2O <=> Thiamine + Orthophosphate (R02135, EC 3.1.3.100). Catalysed by ribosome biogenesis GTPase / thiamine phosphate phosphatase: 130809226; thiamine phosphate phosphatase / amino-HMP aminohydrolase: 130797321, 130817626, 130820202, 130820205.
7. Thiamine <=> Thiamin diphosphate. ATP + Thiamine <=> AMP + Thiamin diphosphate (R00619, EC 2.7.6.2). Catalysed by thiamine pyrophosphokinase: 130814004.

Reaction sequence 41:
1. IMP <=> Xanthosine 5'-phosphate. IMP + NAD+ + H2O <=> Xanthosine 5'-phosphate + NADH + H+ (R01130, EC 1.1.1.205). Catalysed by IMP dehydrogenase: 130825437.
2. Xanthosine 5'-phosphate <=> GMP. ATP + Xanthosine 5'-phosphate + Ammonia <=> AMP + Diphosphate + GMP (R01230, EC 6.3.5.2). Catalysed by GMP synthase (glutamine-hydrolysing): 130803901. Alternatively: ATP + Xanthosine 5'-phosphate + L-Glutamine + H2O <=> AMP + Diphosphate + GMP + L-Glutamate (R01231, EC 6.3.5.2). Catalysed by GMP synthase (glutamine-hydrolysing): 130803901.
3. GMP <=> GDP. ATP + GMP <=> ADP + GDP (R00332, EC 2.7.4.8). Catalysed by guanylate kinase: 130825398, 130826113, 130826257.
4. GDP <=> GTP. ATP + GDP <=> ADP + GTP (R00330, EC 2.7.4.6). Catalysed by nucleoside-diphosphate kinase: 130809987, 130827276.

Reaction sequence 42:
1. UMP <=> UDP. ATP + UMP <=> ADP + UDP (R00158, EC 2.7.4.14, 2.7.4.22). Catalysed by uridylate kinase: 130804622; UMP-CMP kinase: 130796744, 130806956, 130810440, 130811011.
2. UDP <=> UTP. ATP + UDP <=> ADP + UTP (R00156, EC 2.7.4.6). Catalysed by nucleoside-diphosphate kinase: 130809987, 130827276.
3. UTP <=> CTP. ATP + UTP + Ammonia <=> ADP + Orthophosphate + CTP (R00571, EC 6.3.4.2). Catalysed by CTP synthase: 130797881, 130798492, 130800199. Alternatively: ATP + UTP + L-Glutamine + H2O <=> ADP + Orthophosphate + CTP + L-Glutamate (R00573, EC 6.3.4.2). Catalysed by CTP synthase: 130797881, 130798492, 130800199.
4. CTP <=> CDP. ATP + CDP <=> ADP + CTP (R00570, EC 2.7.4.6). Catalysed by nucleoside-diphosphate kinase: 130809987, 130827276.

Reaction sequence 43:
1. L-Phenylalanine <=> trans-Cinnamate. Reaction R00697 (130812846, 130827609), as in step 1 of reaction sequence 7.
2. trans-Cinnamate <=> 4-Coumarate. Reaction R02253 (130797825, 130812560, 130812562, 130827118, 130827238), as in step 2 of reaction sequence 7.
3. 4-Coumarate <=> p-Coumaroyl-CoA. Reaction R01616 (130797682, 130798435, 130800438, 130801676, 130808925, 130814686, 130820390, 130824503), as in step 4 of reaction sequence 7.
4. p-Coumaroyl-CoA <=> Naringenin chalcone. p-Coumaroyl-CoA + 3 Malonyl-CoA <=> Naringenin chalcone + 4 CoA + 3 CO2 (R01613, EC 2.3.1.74). Catalysed by chalcone synthase: 130809194, 130821271.
5. Naringenin chalcone <=> Naringenin. Naringenin <=> Naringenin chalcone (R02446, EC 5.5.1.6). Catalysed by chalcone isomerase: 130807242, 130818916.

Reaction sequence 44:
1. L-Tyrosine <=> 3-(4-Hydroxyphenyl)pyruvate. L-Tyrosine + 2-Oxoglutarate <=> 3-(4-Hydroxyphenyl)pyruvate + L-Glutamate (R00734, EC 2.6.1.1, 2.6.1.5, 2.6.1.9). Catalysed by aspartate aminotransferase, chloroplastic: 130804649; tyrosine aminotransferase: 130801494, 130809475, 130821414; histidinol-phosphate aminotransferase: 130810473; aspartate aminotransferase, cytoplasmic: 130802846, 130814968; aspartate aminotransferase, mitochondrial: 130806227; bifunctional aspartate aminotransferase and glutamate/aspartate-prephenate aminotransferase: 130818043.
2. 3-(4-Hydroxyphenyl)pyruvate <=> Homogentisate. 3-(4-Hydroxyphenyl)pyruvate + Oxygen <=> Homogentisate + CO2 (R02521, EC 1.13.11.27). Catalysed by 4-hydroxyphenylpyruvate dioxygenase: 130800400, 130802891.
3. Homogentisate <=> 4-Maleylacetoacetate. Homogentisate + Oxygen <=> 4-Maleylacetoacetate (R02519, EC 1.13.11.5). Catalysed by homogentisate 1,2-dioxygenase: 130817609.
4. 4-Maleylacetoacetate <=> 4-Fumarylacetoacetate (R03181, EC 5.2.1.2). Catalysed by maleylacetoacetate isomerase: 130807861, 130809684, 130821816, 130821817.
5. 4-Fumarylacetoacetate <=> Acetoacetate + Fumarate. Acetoacetate + Fumarate <=> 4-Fumarylacetoacetate + H2O (R01364, EC 3.7.1.2). Catalysed by fumarylacetoacetase: 130815082.

Reaction sequence 45:
1. L-Aspartate <=> Iminoaspartate. L-Aspartate + Oxygen <=> Iminoaspartate + Hydrogen peroxide (R00481, EC 1.4.3.16). Catalysed by L-aspartate oxidase: 130818755.
2. Iminoaspartate <=> Quinolinate. Quinolinate + 2 H2O + Orthophosphate <=> Iminoaspartate + Glycerone phosphate (R04292, EC 2.5.1.72). Catalysed by quinolinate synthase: 130813008.
3. Quinolinate <=> Nicotinate D-ribonucleotide. Nicotinate D-ribonucleotide + Diphosphate + CO2 <=> Quinolinate + 5-Phospho-alpha-D-ribose 1-diphosphate (R03348, EC 2.4.2.19). Catalysed by nicotinate-nucleotide pyrophosphorylase (carboxylating): 130805125.
4. Nicotinate D-ribonucleotide <=> Deamino-NAD+. ATP + Nicotinate D-ribonucleotide <=> Diphosphate + Deamino-NAD+ (R03005, EC 2.7.7.1, 2.7.7.18). Catalysed by nicotinamide mononucleotide adenylyltransferase: 130811377.
5. Deamino-NAD+ <=> NAD+. ATP + Deamino-NAD+ + L-Glutamine + H2O <=> AMP + Diphosphate + NAD+ + L-Glutamate (R00257, EC 6.3.5.1). Catalysed by NAD+ synthase (glutamine-hydrolysing): 130800785.

Reaction sequence 46:
1. Pimeloyl-[acyl-carrier protein] <=> 8-Amino-7-oxononanoate. Pimeloyl-[acyl-carrier protein] + L-Alanine <=> 8-Amino-7-oxononanoate + Acyl-carrier protein + CO2 (R10124, EC 2.3.1.47). Catalysed by 8-amino-7-oxononanoate synthase: 130802782.
2. New starting compound: Pimeloyl-CoA <=> 8-Amino-7-oxononanoate. Pimeloyl-CoA + L-Alanine <=> 8-Amino-7-oxononanoate + CoA + CO2 (R03210, EC 2.3.1.47). Catalysed by 8-amino-7-oxononanoate synthase: 130802782.
3. 8-Amino-7-oxononanoate <=> 7,8-Diaminononanoate. S-Adenosyl-L-methionine + 8-Amino-7-oxononanoate <=> S-Adenosyl-4-methylthio-2-oxobutanoate + 7,8-Diaminononanoate (R03231, EC 2.6.1.62). Catalysed by bifunctional dethiobiotin synthetase / spermidine---8-amino-7-oxononanoate transaminase: 130814688.
4. 7,8-Diaminononanoate <=> Dethiobiotin. ATP + 7,8-Diaminononanoate + CO2 <=> ADP + Orthophosphate + Dethiobiotin (R03182, EC 6.3.3.3). Catalysed by bifunctional dethiobiotin synthetase / spermidine---8-amino-7-oxononanoate transaminase: 130814688.
5. Dethiobiotin <=> Biotin. Dethiobiotin + Sulfur donor + 2 S-Adenosyl-L-methionine + 2 e- + 2 H+ <=> Biotin + 2 L-Methionine + 2 5'-Deoxyadenosine (R01078, EC 2.8.1.6). Catalysed by biotin synthase: 130818014.

Reaction sequence 47:
1. Palmitoyl-CoA <=> 3-Dehydrosphinganine. Palmitoyl-CoA + L-Serine <=> 3-Dehydrosphinganine + CoA + CO2 (R01281, EC 2.3.1.50). Catalysed by serine palmitoyltransferase: 130797860, 130805358, 130819827.
2. 3-Dehydrosphinganine <=> Sphinganine. Sphinganine + NADP+ <=> 3-Dehydrosphinganine + NADPH + H+ (R02978, EC 1.1.1.102). Catalysed by 3-dehydrosphinganine reductase: 130804585.
3. Sphinganine <=> Dihydroceramide. Acyl-CoA + Sphinganine <=> CoA + Dihydroceramide (R06517, EC 2.3.1.291). Catalysed by ceramide synthase: 130806896.
4. Dihydroceramide <=> N-Acylsphingosine. Dihydroceramide + 2 Ferrocytochrome b5 + Oxygen + 2 H+ <=> N-Acylsphingosine + 2 Ferricytochrome b5 + 2 H2O (R06519, EC 1.14.19.17). Catalysed by sphingolipid 4-desaturase/C4-monooxygenase: 130815895.
5. N-Acylsphingosine <=> Sphingosine. N-Acylsphingosine + H2O <=> Fatty acid + Sphingosine (R01494, EC 3.5.1.23). Catalysed by neutral ceramidase: 130812754.

Reaction sequence 48:
1. (Glc)3 (GlcNAc)2 (Man)9 (Asn)1 <=> (Glc)2 (GlcNAc)2 (Man)9 (Asn)1. H2O + G00009 <=> beta-D-Glucose + G00171 (R05979, EC 3.2.1.106). Catalysed by mannosyl-oligosaccharide glucosidase: 130821804.
2. (Glc)2 (GlcNAc)2 (Man)9 (Asn)1 <=> (Glc)1 (GlcNAc)2 (Man)9 (Asn)1. H2O + G00171 <=> D-Glucose + G00010 (R05980, EC 3.2.1.207). Catalysed by mannosyl-oligosaccharide alpha-1,3-glucosidase: 130828375.
3. (Glc)1 (GlcNAc)2 (Man)9 (Asn)1 <=> (GlcNAc)2 (Man)9 (Asn)1. H2O + G00010 <=> D-Glucose + G00011 (R05981, EC 3.2.1.207). Catalysed by mannosyl-oligosaccharide alpha-1,3-glucosidase: 130828375.
4. (GlcNAc)2 (Man)9 (Asn)1 <=> (GlcNAc)2 (Man)8 (Asn)1. H2O + G00011 <=> D-Mannose + G10694 (R06722, EC 3.2.1.209). Catalysed by endoplasmic reticulum Man9GlcNAc2 1,2-alpha-mannosidase: 130814479.
5. (GlcNAc)2 (Man)8 (Asn)1 <=> (GlcNAc)2 (Man)5 (Asn)1. G10694 + 3 H2O <=> G00012 + 3 D-Mannose (R12479, EC 3.2.1.113). Catalysed by mannosyl-oligosaccharide alpha-1,2-mannosidase: 130813704, 130827870.

Reaction sequence 49:
1. D-Glucose 1-phosphate <=> UDP-glucose. UTP + D-Glucose 1-phosphate <=> Diphosphate + UDP-glucose (R00289, EC 2.7.7.64, 2.7.7.9). Catalysed by UTP--glucose-1-phosphate uridylyltransferase: 130817477; UDP-sugar pyrophosphorylase: 130818202; UTP---glucose-1-phosphate uridylyltransferase: 130803081.
2. UDP-glucose <=> Amylose. UDP-glucose + Amylose <=> UDP + Amylose (R00292, EC 2.4.1.242). Catalysed by granule-bound starch synthase: 130801536, 130802646.
3. From the substrate of step 1: D-Glucose 1-phosphate <=> ADP-glucose. ATP + D-Glucose 1-phosphate <=> Diphosphate + ADP-glucose (R00948, EC 2.7.7.27). Catalysed by glucose-1-phosphate adenylyltransferase: 130800760, 130806247, 130806587, 130809785, 130824774.
4. ADP-glucose <=> Amylose. ADP-glucose + Amylose <=> ADP + Amylose (R02421, EC 2.4.1.21, 2.4.1.242). Catalysed by starch synthase: 130797524, 130800484, 130801507, 130804503, 130805932, 130814674, 130823619, 130824181, 130825053; granule-bound starch synthase: 130801536, 130802646.
5. Amylose <=> Starch (R02110, EC 2.4.1.18). Catalysed by 1,4-alpha-glucan branching enzyme: 130811286, 130812947, 130818255.

Reaction sequence 50:
1. GTP <=> (8S)-3',8-Cyclo-7,8-dihydroguanosine 5'-triphosphate. GTP + S-Adenosyl-L-methionine + Reduced acceptor <=> (8S)-3',8-Cyclo-7,8-dihydroguanosine 5'-triphosphate + 5'-Deoxyadenosine + L-Methionine + Acceptor (R09394, EC 4.1.99.22). Catalysed by GTP 3',8-cyclase: 130824363.
2. (8S)-3',8-Cyclo-7,8-dihydroguanosine 5'-triphosphate <=> Precursor Z. (8S)-3',8-Cyclo-7,8-dihydroguanosine 5'-triphosphate + H2O <=> Precursor Z + Diphosphate (R11372, EC 4.6.1.17). Catalysed by cyclic pyranopterin monophosphate synthase: 130800387, 130818581, 130826527.
3. Precursor Z <=> Molybdopterin. Precursor Z + 2 Thiocarboxy-[sulfur-carrier protein] <=> Molybdopterin + 2 Sulfur-carrier protein (R09395, EC 2.8.1.12). Catalysed by molybdopterin synthase catalytic subunit: 130797073.

The pathway described above: Metabolic pathways - Amaranthus tricolor (tampala)
KEGG pathway atri01100
